Pathway: Biosynthesis of cofactors - Pectobacterium parmentieri WPP163 (part 1 of 2)
KEGG pathway pwa01240
Organism: Pectobacterium parmentieri WPP163 (Prokaryotes > Bacteria > Enterobacteria > Pectobacterium)
Projected from a reference pathway through KEGG orthologs, so not all of it need apply to this organism.
Class: Pathway map

## Heme biosynthesis, plants and bacteria, glutamate => heme (module M00121, complete in this genome)
Step 1: L-Glutamate => L-Glutamyl-tRNA(Glu). tRNA(Glu) + L-Glutamate + ATP <=> L-Glutamyl-tRNA(Glu) + Diphosphate + AMP (R05578, EC 6.1.1.17). Catalysed by glutamyl-tRNA synthetase: Pecwa_1191.
Step 2: L-Glutamyl-tRNA(Glu) => (S)-4-Amino-5-oxopentanoate. L-Glutamyl-tRNA(Glu) + NADPH + H+ <=> (S)-4-Amino-5-oxopentanoate + tRNA(Glu) + NADP+ (R04109, EC 1.2.1.70). Catalysed by glutamyl-tRNA reductase: Pecwa_2408.
Step 3: (S)-4-Amino-5-oxopentanoate => 5-Aminolevulinate. 5-Aminolevulinate <=> (S)-4-Amino-5-oxopentanoate (R02272, EC 5.4.3.8). Catalysed by glutamate-1-semialdehyde 2,1-aminomutase: Pecwa_1175.
Step 4: 5-Aminolevulinate => Porphobilinogen. 2 5-Aminolevulinate <=> Porphobilinogen + 2 H2O (R00036, EC 4.2.1.24). Catalysed by porphobilinogen synthase: Pecwa_4240.
Step 5: Porphobilinogen => Hydroxymethylbilane. 4 Porphobilinogen + H2O <=> Hydroxymethylbilane + 4 Ammonia (R00084, EC 2.5.1.61). Catalysed by hydroxymethylbilane synthase: Pecwa_4171.
Step 6: Hydroxymethylbilane => Uroporphyrinogen III. Hydroxymethylbilane <=> Uroporphyrinogen III + H2O (R03165, EC 4.2.1.75). Catalysed by uroporphyrinogen-III synthase: Pecwa_4172.
Step 7: Uroporphyrinogen III => Coproporphyrinogen III. Uroporphyrinogen III <=> Coproporphyrinogen III + 4 CO2 (R03197, EC 4.1.1.37). Catalysed by uroporphyrinogen decarboxylase: Pecwa_0223.
Step 8: Coproporphyrinogen III => Protoporphyrinogen IX. Coproporphyrinogen III + Oxygen <=> Protoporphyrinogen IX + 2 CO2 + 2 H2O (R03220, EC 1.3.3.3). Catalysed by coproporphyrinogen III oxidase: Pecwa_0993. Alternatively: Coproporphyrinogen III + 2 S-Adenosyl-L-methionine <=> Protoporphyrinogen IX + 2 CO2 + 2 L-Methionine + 2 5'-Deoxyadenosine (R06895, EC 1.3.98.3). Catalysed by oxygen-independent coproporphyrinogen III oxidase: Pecwa_1511, Pecwa_4514.
Step 9: Protoporphyrinogen IX => Protoporphyrin. Protoporphyrinogen IX + 3 Quinone <=> Protoporphyrin + 3 Hydroquinone (R09489, EC 1.3.5.3). Catalysed by menaquinone-dependent protoporphyrinogen oxidase: Pecwa_4230.
Step 10: Protoporphyrin => Heme. Protoporphyrin + Fe2+ <=> Heme + 2 H+ (R00310, EC 4.98.1.1). Catalysed by protoporphyrin/coproporphyrin ferrochelatase: Pecwa_3230.

## Pimeloyl-ACP biosynthesis, BioC-BioH pathway, malonyl-ACP => pimeloyl-ACP (module M00572, complete in this genome)
Step 1: Malonyl-[acyl-carrier protein] => Malonyl-[acp] methyl ester. S-Adenosyl-L-methionine + Malonyl-[acyl-carrier protein] <=> S-Adenosyl-L-homocysteine + Malonyl-[acp] methyl ester (R09543, EC 2.1.1.197). Catalysed by malonyl-CoA O-methyltransferase: Pecwa_2962.
Step 2: Malonyl-[acp] methyl ester => 3-Ketoglutaryl-[acp] methyl ester. Malonyl-[acp] methyl ester + Malonyl-[acyl-carrier protein] <=> 3-Ketoglutaryl-[acp] methyl ester + CO2 + Acyl-carrier protein (R10115, EC 2.3.1.179, 2.3.1.41). Catalysed by 3-oxoacyl-[acyl-carrier-protein] synthase I: Pecwa_1459, Pecwa_4579; 3-oxoacyl-[acyl-carrier-protein] synthase II: Pecwa_2806, Pecwa_4582.
Step 3: 3-Ketoglutaryl-[acp] methyl ester => 3-Hydroxyglutaryl-[acp] methyl ester. 3-Ketoglutaryl-[acp] methyl ester + NADPH + H+ <=> 3-Hydroxyglutaryl-[acp] methyl ester + NADP+ (R10116, EC 1.1.1.100). Catalysed by 3-oxoacyl-[acyl-carrier protein] reductase: Pecwa_2808, Pecwa_3713, Pecwa_4581.
Step 4: 3-Hydroxyglutaryl-[acp] methyl ester => Enoylglutaryl-[acp] methyl ester. 3-Hydroxyglutaryl-[acp] methyl ester <=> Enoylglutaryl-[acp] methyl ester + H2O (R10117, EC 4.2.1.59). Catalysed by 3-hydroxyacyl-[acyl-carrier-protein] dehydratase: Pecwa_3349.
Step 5: Enoylglutaryl-[acp] methyl ester => Glutaryl-[acp] methyl ester. Enoylglutaryl-[acp] methyl ester + NADPH + H+ <=> Glutaryl-[acp] methyl ester + NADP+ (R10118, EC 1.3.1.10). Catalysed by enoyl-[acyl-carrier protein] reductase I: Pecwa_2618.
Step 6: Glutaryl-[acp] methyl ester => 3-Ketopimeloyl-[acp] methyl ester. Glutaryl-[acp] methyl ester + Malonyl-[acyl-carrier protein] <=> 3-Ketopimeloyl-[acp] methyl ester + CO2 + Acyl-carrier protein (R10119, EC 2.3.1.179, 2.3.1.41). Catalysed by 3-oxoacyl-[acyl-carrier-protein] synthase I: Pecwa_1459, Pecwa_4579; 3-oxoacyl-[acyl-carrier-protein] synthase II: Pecwa_2806, Pecwa_4582.
Step 7: 3-Ketopimeloyl-[acp] methyl ester => 3-Hydroxypimeloyl-[acp] methyl ester. 3-Ketopimeloyl-[acp] methyl ester + NADPH + H+ <=> 3-Hydroxypimeloyl-[acp] methyl ester + NADP+ (R10120, EC 1.1.1.100). Catalysed by 3-oxoacyl-[acyl-carrier protein] reductase: Pecwa_2808, Pecwa_3713, Pecwa_4581.
Step 8: 3-Hydroxypimeloyl-[acp] methyl ester => Enoylpimeloyl-[acp] methyl ester. 3-Hydroxypimeloyl-[acp] methyl ester <=> Enoylpimeloyl-[acp] methyl ester + H2O (R10121, EC 4.2.1.59). Catalysed by 3-hydroxyacyl-[acyl-carrier-protein] dehydratase: Pecwa_3349.
Step 9: Enoylpimeloyl-[acp] methyl ester => Pimeloyl-[acyl-carrier protein] methyl ester. Enoylpimeloyl-[acp] methyl ester + NADPH + H+ <=> Pimeloyl-[acyl-carrier protein] methyl ester + NADP+ (R10122, EC 1.3.1.10). Catalysed by enoyl-[acyl-carrier protein] reductase I: Pecwa_2618.
Step 10: Pimeloyl-[acyl-carrier protein] methyl ester => Pimeloyl-[acyl-carrier protein]. Pimeloyl-[acyl-carrier protein] methyl ester + H2O <=> Pimeloyl-[acyl-carrier protein] + Methanol (R09725, EC 3.1.1.85). Catalysed by pimeloyl-[acyl-carrier protein] methyl ester esterase: Pecwa_4117.

## Riboflavin biosynthesis, plants and bacteria, GTP => riboflavin/FMN/FAD (module M00125, complete in this genome)
Step 1: GTP => 2,5-Diamino-6-(5-phospho-D-ribosylamino)pyrimidin-4(3H)-one. GTP + 4 H2O <=> Formate + 2,5-Diamino-6-(5-phospho-D-ribosylamino)pyrimidin-4(3H)-one + 2 Orthophosphate (R00425, EC 3.5.4.25). Catalysed by GTP cyclohydrolase II: Pecwa_2653.
Step 2: 2,5-Diamino-6-(5-phospho-D-ribosylamino)pyrimidin-4(3H)-one => 5-Amino-6-(5'-phosphoribosylamino)uracil. 2,5-Diamino-6-(5-phospho-D-ribosylamino)pyrimidin-4(3H)-one + H2O <=> 5-Amino-6-(5'-phosphoribosylamino)uracil + Ammonia (R03459, EC 3.5.4.26). Catalysed by diaminohydroxyphosphoribosylaminopyrimidine deaminase / 5-amino-6-(5-phosphoribosylamino)uracil reductase: Pecwa_3285.
Step 3: 5-Amino-6-(5'-phosphoribosylamino)uracil => 5-Amino-6-(5'-phospho-D-ribitylamino)uracil. 5-Amino-6-(5'-phospho-D-ribitylamino)uracil + NADP+ <=> 5-Amino-6-(5'-phosphoribosylamino)uracil + NADPH + H+ (R03458, EC 1.1.1.193). Catalysed by diaminohydroxyphosphoribosylaminopyrimidine deaminase / 5-amino-6-(5-phosphoribosylamino)uracil reductase: Pecwa_3285.
Step 4: 5-Amino-6-(5'-phospho-D-ribitylamino)uracil => 5-Amino-6-(1-D-ribitylamino)uracil. 5-Amino-6-(5'-phospho-D-ribitylamino)uracil + H2O <=> 5-Amino-6-(1-D-ribitylamino)uracil + Orthophosphate (R07280, EC 3.1.3.104). Catalysed by FMN hydrolase / 5-amino-6-(5-phospho-D-ribitylamino)uracil phosphatase: Pecwa_4163.
Step 5: New starting compound: D-Ribulose 5-phosphate => L-3,4-Dihydroxybutan-2-one 4-phosphate. D-Ribulose 5-phosphate <=> L-3,4-Dihydroxybutan-2-one 4-phosphate + Formate (R07281, EC 4.1.99.12). Catalysed by 3,4-dihydroxy 2-butanone 4-phosphate synthase: Pecwa_1018.
Step 6: 5-Amino-6-(1-D-ribitylamino)uracil + L-3,4-Dihydroxybutan-2-one 4-phosphate => 6,7-Dimethyl-8-(D-ribityl)lumazine. 5-Amino-6-(1-D-ribitylamino)uracil + L-3,4-Dihydroxybutan-2-one 4-phosphate <=> 6,7-Dimethyl-8-(D-ribityl)lumazine + 2 H2O + Orthophosphate (R04457, EC 2.5.1.78). Catalysed by 6,7-dimethyl-8-ribityllumazine synthase: Pecwa_3284.
Step 7: 6,7-Dimethyl-8-(D-ribityl)lumazine => Riboflavin. 2 6,7-Dimethyl-8-(D-ribityl)lumazine <=> Riboflavin + 5-Amino-6-(1-D-ribitylamino)uracil (R00066, EC 2.5.1.9). Catalysed by riboflavin synthase: Pecwa_2674.
Step 8: Riboflavin => FMN. ATP + Riboflavin <=> ADP + FMN (R00549, EC 2.7.1.26). Catalysed by riboflavin kinase / FMN adenylyltransferase: Pecwa_3847.
Step 9: FMN => FAD. ATP + FMN <=> Diphosphate + FAD (R00161, EC 2.7.7.2). Catalysed by riboflavin kinase / FMN adenylyltransferase: Pecwa_3847.

## Menaquinone biosynthesis, chorismate (+ polyprenyl-PP) => menaquinol (module M00116, complete in this genome)
Step 1: Chorismate <=> Isochorismate (R01717, EC 5.4.4.2). Catalysed by menaquinone-specific isochorismate synthase: Pecwa_3204.
Step 2: Isochorismate => 2-Succinyl-5-enolpyruvyl-6-hydroxy-3-cyclohexene-1-carboxylate. Isochorismate + 2-Oxoglutarate <=> 2-Succinyl-5-enolpyruvyl-6-hydroxy-3-cyclohexene-1-carboxylate + CO2 (R08165, EC 2.2.1.9). Catalysed by 2-succinyl-5-enolpyruvyl-6-hydroxy-3-cyclohexene-1-carboxylate synthase: Pecwa_3203.
Step 3: 2-Succinyl-5-enolpyruvyl-6-hydroxy-3-cyclohexene-1-carboxylate => (1R,6R)-6-Hydroxy-2-succinylcyclohexa-2,4-diene-1-carboxylate. 2-Succinyl-5-enolpyruvyl-6-hydroxy-3-cyclohexene-1-carboxylate <=> (1R,6R)-6-Hydroxy-2-succinylcyclohexa-2,4-diene-1-carboxylate + Pyruvate (R08166, EC 4.2.99.20). Catalysed by 2-succinyl-6-hydroxy-2,4-cyclohexadiene-1-carboxylate synthase: Pecwa_3202.
Step 4: (1R,6R)-6-Hydroxy-2-succinylcyclohexa-2,4-diene-1-carboxylate => 2-Succinylbenzoate. 2-Succinylbenzoate + H2O <=> (1R,6R)-6-Hydroxy-2-succinylcyclohexa-2,4-diene-1-carboxylate (R04031, EC 4.2.1.113). Catalysed by o-succinylbenzoate synthase: Pecwa_2532, Pecwa_3200.
Step 5: 2-Succinylbenzoate => 2-Succinylbenzoyl-CoA. ATP + 2-Succinylbenzoate + CoA <=> AMP + Diphosphate + 2-Succinylbenzoyl-CoA (R04030, EC 6.2.1.26). Catalysed by o-succinylbenzoate---CoA ligase: Pecwa_3199.
Step 6: 2-Succinylbenzoyl-CoA => 1,4-Dihydroxy-2-naphthoyl-CoA. 2-Succinylbenzoyl-CoA <=> 1,4-Dihydroxy-2-naphthoyl-CoA + H2O (R07263, EC 4.1.3.36). Catalysed by naphthoate synthase: Pecwa_3201.
Step 7: 1,4-Dihydroxy-2-naphthoyl-CoA => 1,4-Dihydroxy-2-naphthoate. 1,4-Dihydroxy-2-naphthoyl-CoA + H2O <=> 1,4-Dihydroxy-2-naphthoate + CoA (R07262, EC 3.1.2.28). Catalysed by 1,4-dihydroxy-2-naphthoyl-CoA hydrolase: Pecwa_2754.
Step 8: 1,4-Dihydroxy-2-naphthoate + all-trans-Polyprenyl diphosphate => Demethylmenaquinol. all-trans-Polyprenyl diphosphate + 1,4-Dihydroxy-2-naphthoate <=> Demethylmenaquinol + Diphosphate + CO2 (R10757, EC 2.5.1.74). Catalysed by 1,4-dihydroxy-2-naphthoate polyprenyltransferase: Pecwa_0178.
Step 9: Demethylmenaquinol => Menaquinol. Demethylmenaquinol + S-Adenosyl-L-methionine <=> Menaquinol + S-Adenosyl-L-homocysteine (R09736, EC 2.1.1.163). Catalysed by demethylmenaquinone methyltransferase / 2-methoxy-6-polyprenyl-1,4-benzoquinol methylase: Pecwa_4247.

## Ubiquinone biosynthesis, prokaryotes, chorismate (+ polyprenyl-PP) => ubiquinol (module M00117, complete in this genome)
Step 1: Chorismate <=> 4-Hydroxybenzoate. 4-Hydroxybenzoate + Pyruvate <=> Chorismate (R01302, EC 4.1.3.40). Catalysed by chorismate lyase: Pecwa_0729.
Step 2: 4-Hydroxybenzoate + all-trans-Polyprenyl diphosphate => 4-Hydroxy-3-polyprenylbenzoate. all-trans-Polyprenyl diphosphate + 4-Hydroxybenzoate <=> 4-Hydroxy-3-polyprenylbenzoate + Diphosphate (R05000, EC 2.5.1.39). Catalysed by 4-hydroxybenzoate polyprenyltransferase: Pecwa_0730.
Step 3: 4-Hydroxy-3-polyprenylbenzoate => 2-Polyprenylphenol. 2-Polyprenylphenol + CO2 <=> 4-Hydroxy-3-polyprenylbenzoate (R04985, EC 4.1.1.98). Catalysed by 4-hydroxy-3-polyprenylbenzoate decarboxylase: Pecwa_4238; flavin prenyltransferase: Pecwa_1472.
Step 4: 2-Polyprenylphenol => 2-Polyprenyl-6-hydroxyphenol. 2-Polyprenylphenol + NADPH + H+ + Oxygen <=> 2-Polyprenyl-6-hydroxyphenol + NADP+ + H2O (R08768, EC 1.14.13.240). Catalysed by 2-polyprenylphenol 6-hydroxylase: Pecwa_0539.
Step 5: 2-Polyprenyl-6-hydroxyphenol => 2-Polyprenyl-6-methoxyphenol. 2-Polyprenyl-6-hydroxyphenol + S-Adenosyl-L-methionine <=> 2-Polyprenyl-6-methoxyphenol + S-Adenosyl-L-homocysteine (R08769, EC 2.1.1.222). Catalysed by 2-polyprenyl-6-hydroxyphenyl methylase / 3-demethylubiquinone-9 3-methyltransferase: Pecwa_3212.
Step 6: 2-Polyprenyl-6-methoxyphenol => 2-Methoxy-6-all-trans-polyprenyl-1,4-benzoquinol. 2-Polyprenyl-6-methoxyphenol + Oxygen <=> 2-Methoxy-6-all-trans-polyprenyl-1,4-benzoquinol + H2O (R12658, EC 1.14.13.-). Catalysed by 2-octaprenyl-6-methoxyphenol hydroxylase: Pecwa_0540.
Step 7: 2-Methoxy-6-all-trans-polyprenyl-1,4-benzoquinol => 5-Methoxy-2-methyl-3-(all-trans-polyprenyl)benzene-1,4-diol. S-Adenosyl-L-methionine + 2-Methoxy-6-all-trans-polyprenyl-1,4-benzoquinol <=> S-Adenosyl-L-homocysteine + 5-Methoxy-2-methyl-3-(all-trans-polyprenyl)benzene-1,4-diol (R09737, EC 2.1.1.201). Catalysed by demethylmenaquinone methyltransferase / 2-methoxy-6-polyprenyl-1,4-benzoquinol methylase: Pecwa_4247.
Step 8: 5-Methoxy-2-methyl-3-(all-trans-polyprenyl)benzene-1,4-diol => 3-Demethylubiquinol. 5-Methoxy-2-methyl-3-(all-trans-polyprenyl)benzene-1,4-diol + Reduced acceptor + Oxygen <=> 3-Demethylubiquinol + Acceptor + H2O (R12067, EC 1.14.99.60). Catalysed by 3-demethoxyubiquinol 3-hydroxylase: Pecwa_3133.
Step 9: 3-Demethylubiquinol => Ubiquinol. S-Adenosyl-L-methionine + 3-Demethylubiquinol <=> S-Adenosyl-L-homocysteine + Ubiquinol (R12657, EC 2.1.1.64). Catalysed by 2-polyprenyl-6-hydroxyphenyl methylase / 3-demethylubiquinone-9 3-methyltransferase: Pecwa_3212.

## Tetrahydrofolate biosynthesis, GTP => THF (module M00126, complete in this genome)
Step 1: GTP => Formamidopyrimidine nucleoside triphosphate. GTP + H2O <=> Formamidopyrimidine nucleoside triphosphate (R00428, EC 3.5.4.16). Catalysed by GTP cyclohydrolase IA: Pecwa_1941.
Step 2: Formamidopyrimidine nucleoside triphosphate => 2,5-Diaminopyrimidine nucleoside triphosphate. Formamidopyrimidine nucleoside triphosphate + H2O <=> 2,5-Diaminopyrimidine nucleoside triphosphate + Formate (R05046, EC 3.5.4.16). Catalysed by GTP cyclohydrolase IA: Pecwa_1941.
Step 3: 2,5-Diaminopyrimidine nucleoside triphosphate <=> 2,5-Diamino-6-(5'-triphosphoryl-3',4'-trihydroxy-2'-oxopentyl)-amino-4-oxopyrimidine (R05048, EC 3.5.4.16). Catalysed by GTP cyclohydrolase IA: Pecwa_1941.
Step 4: 2,5-Diamino-6-(5'-triphosphoryl-3',4'-trihydroxy-2'-oxopentyl)-amino-4-oxopyrimidine => 7,8-Dihydroneopterin 3'-triphosphate. 7,8-Dihydroneopterin 3'-triphosphate + H2O <=> 2,5-Diamino-6-(5'-triphosphoryl-3',4'-trihydroxy-2'-oxopentyl)-amino-4-oxopyrimidine (R04639, EC 3.5.4.16). Catalysed by GTP cyclohydrolase IA: Pecwa_1941.
Step 5: 7,8-Dihydroneopterin 3'-triphosphate => Dihydroneopterin phosphate. 7,8-Dihydroneopterin 3'-triphosphate + H2O <=> Dihydroneopterin phosphate + Diphosphate (R04638, EC 3.6.1.67). Catalysed by dihydroneopterin triphosphate diphosphatase: Pecwa_2100.
Step 6: Dihydroneopterin phosphate => 7,8-Dihydroneopterin. Reaction R04621. No gene is listed for this step.
* Alternative to steps 5-6: 7,8-Dihydroneopterin 3'-triphosphate => 7,8-Dihydroneopterin. 7,8-Dihydroneopterin 3'-triphosphate + 3 H2O <=> 7,8-Dihydroneopterin + 3 Orthophosphate (R04620, EC 3.1.3.1). Catalysed by alkaline phosphatase: Pecwa_4114.
Step 7: 7,8-Dihydroneopterin => 6-(Hydroxymethyl)-7,8-dihydropterin. 7,8-Dihydroneopterin <=> Glycolaldehyde + 6-(Hydroxymethyl)-7,8-dihydropterin (R03504, EC 4.1.2.25). Catalysed by 7,8-dihydroneopterin aldolase/epimerase/oxygenase: Pecwa_3569.
Step 8: 6-(Hydroxymethyl)-7,8-dihydropterin => 6-Hydroxymethyl-7,8-dihydropterin diphosphate. ATP + 6-(Hydroxymethyl)-7,8-dihydropterin <=> AMP + 6-Hydroxymethyl-7,8-dihydropterin diphosphate (R03503, EC 2.7.6.3). Catalysed by 2-amino-4-hydroxy-6-hydroxymethyldihydropteridine diphosphokinase: Pecwa_1161.
Step 9: From the product of step 7: 6-(Hydroxymethyl)-7,8-dihydropterin => Dihydropteroate. 6-(Hydroxymethyl)-7,8-dihydropterin + 4-Aminobenzoate <=> Dihydropteroate + H2O (R03066, EC 2.5.1.15). Catalysed by dihydropteroate synthase: Pecwa_0802.
Step 10: From the product of step 8: 6-Hydroxymethyl-7,8-dihydropterin diphosphate => Dihydropteroate. 6-Hydroxymethyl-7,8-dihydropterin diphosphate + 4-Aminobenzoate <=> Diphosphate + Dihydropteroate (R03067, EC 2.5.1.15). Catalysed by dihydropteroate synthase: Pecwa_0802.
Step 11: Dihydropteroate => Dihydrofolate. ATP + Dihydropteroate + L-Glutamate <=> ADP + Orthophosphate + Dihydrofolate (R02237, EC 6.3.2.12, 6.3.2.17). Catalysed by dihydrofolate synthase / folylpolyglutamate synthase: Pecwa_1468.
Step 12: Dihydrofolate <=> Tetrahydrofolate. Tetrahydrofolate + NAD+ <=> Dihydrofolate + NADH + H+ (R00936, EC 1.5.1.3). Catalysed by dihydrofolate reductase: Pecwa_3836. Alternatively: Tetrahydrofolate + NADP+ <=> Dihydrofolate + NADPH + H+ (R00939, EC 1.5.1.3). Catalysed by dihydrofolate reductase: Pecwa_3836.

## Thiamine biosynthesis, prokaryotes, AIR (+ DXP/tyrosine) => TMP/TPP (module M00127, complete in this genome)
Step 1: Sulfur-carrier protein => Adenylyl-[sulfur-carrier protein]. Sulfur-carrier protein + ATP <=> Adenylyl-[sulfur-carrier protein] + Diphosphate (R07459, EC 2.7.7.73). Catalysed by sulfur carrier protein ThiS adenylyltransferase: Pecwa_0218.
Step 2: Adenylyl-[sulfur-carrier protein] => Thiocarboxy-[sulfur-carrier protein]. [Enzyme]-S-sulfanylcysteine + Adenylyl-[sulfur-carrier protein] + Reduced acceptor <=> AMP + Thiocarboxy-[sulfur-carrier protein] + [Enzyme]-cysteine + Acceptor (R07461, EC 2.8.1.4). Catalysed by tRNA uracil 4-sulfurtransferase: Pecwa_3278.
Step 3: New starting compound: L-Tyrosine => Iminoglycine. L-Tyrosine + S-Adenosyl-L-methionine + Reduced acceptor <=> Iminoglycine + 4-Cresol + 5'-Deoxyadenosine + L-Methionine + Acceptor (R10246, EC 4.1.99.19). Catalysed by 2-iminoacetate synthase: Pecwa_0215.
Step 4: 1-Deoxy-D-xylulose 5-phosphate + Iminoglycine + Thiocarboxy-[sulfur-carrier protein] => 2-[(2R,5Z)-2-Carboxy-4-methylthiazol-5(2H)-ylidene]ethyl phosphate. 1-Deoxy-D-xylulose 5-phosphate + Iminoglycine + Thiocarboxy-[sulfur-carrier protein] <=> 2-[(2R,5Z)-2-Carboxy-4-methylthiazol-5(2H)-ylidene]ethyl phosphate + Sulfur-carrier protein + 2 H2O (R10247, EC 2.8.1.10). Catalysed by thiazole synthase: Pecwa_0216.
Step 5: 2-[(2R,5Z)-2-Carboxy-4-methylthiazol-5(2H)-ylidene]ethyl phosphate => 2-(2-Carboxy-4-methylthiazol-5-yl)ethyl phosphate. Reaction R09977. No gene is listed for this step.
Step 6: New starting compound: Aminoimidazole ribotide => 4-Amino-2-methyl-5-(phosphooxymethyl)pyrimidine. Aminoimidazole ribotide + S-Adenosyl-L-methionine <=> 4-Amino-2-methyl-5-(phosphooxymethyl)pyrimidine + 5'-Deoxyadenosine + L-Methionine + Formate + CO (R03472, EC 4.1.99.17). Catalysed by phosphomethylpyrimidine synthase: Pecwa_0220.
Step 7: 4-Amino-2-methyl-5-(phosphooxymethyl)pyrimidine => 4-Amino-5-hydroxymethyl-2-methylpyrimidine diphosphate. ATP + 4-Amino-2-methyl-5-(phosphooxymethyl)pyrimidine <=> ADP + 4-Amino-5-hydroxymethyl-2-methylpyrimidine diphosphate (R04509, EC 2.7.4.7). Catalysed by hydroxymethylpyrimidine/phosphomethylpyrimidine kinase: Pecwa_1301.
Step 8: 4-Amino-5-hydroxymethyl-2-methylpyrimidine diphosphate + 2-(2-Carboxy-4-methylthiazol-5-yl)ethyl phosphate => Thiamin monophosphate. 4-Amino-5-hydroxymethyl-2-methylpyrimidine diphosphate + 2-(2-Carboxy-4-methylthiazol-5-yl)ethyl phosphate <=> Thiamin monophosphate + Diphosphate + CO2 (R10712, EC 2.5.1.3). Catalysed by thiamine-phosphate pyrophosphorylase: Pecwa_0219.
Step 9: Thiamin monophosphate => Thiamin diphosphate. ATP + Thiamin monophosphate <=> ADP + Thiamin diphosphate (R00617, EC 2.7.4.16). Catalysed by thiamine-monophosphate kinase: Pecwa_3282.

## Siroheme biosynthesis, glutamyl-tRNA => siroheme (module M00846, complete in this genome)
Step 1: L-Glutamyl-tRNA(Glu) => (S)-4-Amino-5-oxopentanoate. Reaction R04109 (Pecwa_2408), as in step 2 of module M00121.
Step 2: (S)-4-Amino-5-oxopentanoate => 5-Aminolevulinate. Reaction R02272 (Pecwa_1175), as in step 3 of module M00121.
Step 3: 5-Aminolevulinate => Porphobilinogen. Reaction R00036 (Pecwa_4240), as in step 4 of module M00121.
Step 4: Porphobilinogen => Hydroxymethylbilane. Reaction R00084 (Pecwa_4171), as in step 5 of module M00121.
Step 5: Hydroxymethylbilane => Uroporphyrinogen III. Reaction R03165 (Pecwa_4172), as in step 6 of module M00121.
Step 6: Uroporphyrinogen III => Precorrin 2. 2 S-Adenosyl-L-methionine + Uroporphyrinogen III <=> 2 S-Adenosyl-L-homocysteine + Precorrin 2 (R03194, EC 2.1.1.107). Catalysed by uroporphyrin-III C-methyltransferase / precorrin-2 dehydrogenase / sirohydrochlorin ferrochelatase: Pecwa_3519, Pecwa_4048; uroporphyrin-III C-methyltransferase: Pecwa_1546; uroporphyrin-III C-methyltransferase: Pecwa_4173.
Step 7: Precorrin 2 => Sirohydrochlorin. Precorrin 2 + NAD+ <=> Sirohydrochlorin + NADH + H+ (R03947, EC 1.3.1.76). Catalysed by uroporphyrin-III C-methyltransferase / precorrin-2 dehydrogenase / sirohydrochlorin ferrochelatase: Pecwa_3519, Pecwa_4048.
Step 8: Sirohydrochlorin => Siroheme. Siroheme + 2 H+ <=> Fe2+ + Sirohydrochlorin (R02864, EC 4.99.1.4). Catalysed by uroporphyrin-III C-methyltransferase / precorrin-2 dehydrogenase / sirohydrochlorin ferrochelatase: Pecwa_3519, Pecwa_4048.

## Ubiquinone biosynthesis, O2-independent, prokaryotes, chorismate (+ polyprenyl-PP) => ubiquinol (module M00989, complete in this genome)
Step 1: Chorismate <=> 4-Hydroxybenzoate. Reaction R01302 (Pecwa_0729), as in step 1 of module M00117.
Step 2: 4-Hydroxybenzoate + all-trans-Polyprenyl diphosphate => 4-Hydroxy-3-polyprenylbenzoate. Reaction R05000 (Pecwa_0730), as in step 2 of module M00117.
Step 3: 4-Hydroxy-3-polyprenylbenzoate => 2-Polyprenylphenol. Reaction R04985 (Pecwa_4238, Pecwa_1472), as in step 3 of module M00117.
Step 4: 2-Polyprenylphenol => 2-Polyprenyl-6-hydroxyphenol. 2-Polyprenylphenol + Prephenate + Acceptor <=> 2-Polyprenyl-6-hydroxyphenol + Phenylpyruvate + CO2 + Reduced acceptor (R13439, EC 1.97.1.15). Catalysed by 2-(all-trans-polyprenyl)phenol 6-hydroxylase (prephenate) UbiU: Pecwa_0818; 2-(all-trans-polyprenyl)phenol 6-hydroxylase (prephenate) UbiV: Pecwa_0817.
Step 5: 2-Polyprenyl-6-hydroxyphenol => 2-Polyprenyl-6-methoxyphenol. Reaction R08769 (Pecwa_3212), as in step 5 of module M00117.
